L-arginine biosynthesis II (acetyl cycle) in an organism or community that the file does not name
Subsystem of filtered-Reactions.tbl (DriesClose/Validation-PaRMMoSaHN), a genome-scale metabolic model of an organism or community that the file does not name. It holds 10 reactions and 11 genes.

1. hydrogen-carbonate:L-glutamine amido-ligase (ADP-forming, carbamate-phosphorylating) (rxn00414_c0), EC 6.3.5.5, 2.7.2.9
   H2O + 2 ATP + L-Glutamine + H2CO3 → Phosphate + 2 H+ + 2 ADP + L-Glutamate + Carbamoylphosphate  (cytosol)
   Genes: MAHDIM_07725 and MAHDIM_09030

2. Acetyl-CoA:L-glutamate N-acetyltransferase (rxn00192_c0), EC 2.3.1.1
   L-Glutamate + Acetyl-CoA → H+ + CoA + N-Acetyl-L-glutamate  (cytosol)
   Genes: MAHDIM_04740

3. ATP:N-acetyl-L-glutamate 5-phosphotransferase (rxn01917_c0), EC 2.7.2.8
   ATP + N-Acetyl-L-glutamate ⇌ ADP + n-acetylglutamyl-phosphate  (cytosol)
   Genes: MAHDIM_04750

4. N-acetyl-L-glutamate-5-semialdehyde:NADP+ 5-oxidoreductase (phosphrylating) (rxn02465_c0), EC 1.2.1.38
   Phosphate + NADP + 2-Acetamido-5-oxopentanoate ⇌ H+ + NADPH + n-acetylglutamyl-phosphate  (cytosol)
   Genes: MAHDIM_04735

5. N2-Acetyl-L-ornithine:L-glutamate N-acetyltransferase (rxn01636_c0), EC 2.3.1.35
   L-Glutamate + N-Acetylornithine → N-Acetyl-L-glutamate + Ornithine  (cytosol)
   Genes: MAHDIM_04740

6. Carbamoyl-phosphate:L-ornithine carbamoyltransferase (rxn01019_c0), EC 2.1.3.3
   Carbamoylphosphate + Ornithine → Phosphate + H+ + Citrulline  (cytosol)
   Genes: MAHDIM_04755 or MAHDIM_09605 or MAHDIM_11700

7. L-Citrulline:L-aspartate ligase (AMP-forming) (rxn01434_c0), EC 6.3.4.5
   ATP + Citrulline + L-Aspartate → PPi + 2 H+ + AMP + L-Argininosuccinate  (cytosol)
   Genes: MAHDIM_00955

8. 2-(Nomega-L-arginino)succinate arginine-lyase (fumarate-forming) (rxn00802_c0), EC 4.3.2.1
   L-Argininosuccinate ⇌ L-Arginine + Fumarate  (cytosol)
   Genes: MAHDIM_00960

9. N2-Acetyl-L-ornithine:2-oxoglutarate aminotransferase (rxn01637_c0), EC 2.6.1.11, 2.6.1.69
   2-Oxoglutarate + N-Acetylornithine ⇌ L-Glutamate + 2-Acetamido-5-oxopentanoate  (cytosol)
   Genes: MAHDIM_04745

10. rxn07456 (rxn07456_c0), EC 6.3.5.5, 2.7.2.9
   2 ATP + H2CO3 + NH3 → Phosphate + 2 H+ + 2 ADP + Carbamoylphosphate  (cytosol)
   Genes: MAHDIM_07725 and MAHDIM_09030